Propanoate metabolism in Limosilactobacillus oris F0423
Subsystem of Lactobacillus oris F0423 (Tjmoutinho/Lactobacillus), a genome-scale metabolic model of Limosilactobacillus oris F0423. It holds 8 reactions and 11 genes.
The model file names no subsystems; reactions are grouped by the subsystem or pathway that their identifiers have in BiGG, VMH, KEGG or MetaCyc, so a group may be only a fragment of its pathway.

1. (S)-2-Methyl-3-oxopropanoyl-CoA:pyruvate carboxyltransferase, EC 2.1.3.1
   Pyruvate + D-methylmalonyl-CoA ⇌ Oxaloacetate + Propionyl-CoA  (cytosol)
   Genes: 944562_._4_._peg_._181

2. Malonyl-CoA:pyruvate carboxytransferase, EC 2.1.3.1
   Pyruvate + Malonyl-CoA ⇌ Acetyl-CoA + Oxaloacetate  (cytosol)
   Genes: 944562_._4_._peg_._181

3. propanoyl-CoA:phosphate propanoyltransferase, EC 2.3.1.-, 2.3.1.222, 2.3.1.8
   Phosphate + Propionyl-CoA ⇌ CoA + Propionyl phosphate  (cytosol)
   Genes: 944562_._4_._peg_._1797

4. ATP:propanoate phosphotransferase, EC 2.7.2.1, 2.7.2.15
   ATP + Propionate ⇌ ADP + Propionyl phosphate  (cytosol)
   Genes: 944562_._4_._peg_._298

5. 3-oxopropanoate:NADP+ oxidoreductase (CoA-malonylating), EC 1.2.1.-, 1.2.1.18, 1.2.1.75
   NADP + CoA + 3-Oxopropanoate ⇌ NADPH + H+ + Malonyl-CoA  (cytosol)
   Genes: 944562_._4_._peg_._1234

6. Propane-1,3-diol:NAD+ 1-oxidoreductase, EC 1.1.1.1, 1.1.1.202
   NADH + H+ + Propanal ⇌ NAD + Optal  (cytosol)
   Genes: 944562_._4_._peg_._1328

7. 2-Hydroxybutyrate:NAD+ oxidoreductase, EC 1.1.1.27
   NAD + 2-Hydroxybutyrate ⇌ NADH + H+ + 2-Oxobutyrate  (cytosol)
   Genes: 944562_._4_._peg_._1218 or 944562_._4_._peg_._1330 or 944562_._4_._peg_._312 or 944562_._4_._peg_._693 or 944562_._4_._peg_._875 or 944562_._4_._peg_._945

8. propanoyl-CoA:formate C-propanoyltransferase, EC 2.3.1.-, 2.3.1.54
   CoA + 2-Oxobutyrate → Formate + Propionyl-CoA  (cytosol)

Genes: 944562_._4_._peg_._181, 944562_._4_._peg_._1234, 944562_._4_._peg_._1797, 944562_._4_._peg_._298, 944562_._4_._peg_._1328, 944562_._4_._peg_._1218, 944562_._4_._peg_._1330, 944562_._4_._peg_._312, 944562_._4_._peg_._693, 944562_._4_._peg_._875, 944562_._4_._peg_._945